azospira_genomic (mishakula-group/community_sampling): dTDP-4-O-demethyl-beta-L-noviose biosynthesis
Organism: an organism or community that the file does not name
3 reactions and 3 genes.
The model file names no subsystems; reactions are grouped by the subsystem or pathway that their identifiers have in BiGG, VMH, KEGG or MetaCyc, so a group may be only a fragment of its pathway.

- Glucose-1-phosphate0 [oryzae_c] + TTP0 [oryzae_c] + 0.01 oryzae_G1PTT_oryzae_c upper bound [fraction_reaction] <-> PPi0 [oryzae_c] + dTDPglucose0 [oryzae_c] + 0.01 oryzae_G1PTT_oryzae_c lower bound [fraction_reaction]. dTTP:alpha-D-glucose-1-phosphate thymidylyltransferase (EC 2.7.7.24), encoded by oryzae_NC_016616_1_2062499_2063365.
- dTDPglucose0 [oryzae_c] + 0.01 oryzae_TDPGDH_oryzae_c upper bound [fraction_reaction] -> H2O0 [oryzae_c] + dTDP-4-oxo-6-deoxy-D-glucose0 [oryzae_c]. dTDPglucose 4,6-hydro-lyase (EC 4.2.1.46), encoded by oryzae_NC_016616_1_2060526_2061551.
- dTDP-4-oxo-6-deoxy-D-glucose0 [oryzae_c] + 0.01 oryzae_TDPDRE_oryzae_c upper bound [fraction_reaction] <-> dTDP-4-oxo-L-rhamnose0 [oryzae_c] + 0.01 oryzae_TDPDRE_oryzae_c lower bound [fraction_reaction]. dTDP-4-dehydro-6-deoxy-D-glucose 3,5-epimerase (EC 5.1.3.13), encoded by oryzae_NC_016616_1_2063377_2063919.